GCF_964063385.1_Latilactobacillus_curvatus_J116_protein_gapfilled_noO2_appliedMedium (Shinzen31/models_gapfilled): Streptomycin biosynthesis
Organism: an organism or community that the file does not name
3 reactions and 3 genes.
The model file names no subsystems; reactions are grouped by the subsystem or pathway that their identifiers have in BiGG, VMH, KEGG or MetaCyc, so a group may be only a fragment of its pathway.

reaction | equation | compartment | EC | gene rule | PMID
ATP:D-glucose 6-phosphotransferase | D-Glucose + ATP → D-glucose-6-phosphate + ADP + H+ | cytosol | 2.7.1.1, 2.7.1.2 | WP_054644041.1 | -
1D-myo-Inositol 3-phosphate phosphohydrolase | Inositol 3-phosphate + H2O → Phosphate + L-Inositol | cytosol | 3.1.3.25 | WP_076786850.1 | -
dTDPglucose 4,6-hydro-lyase | dTDPglucose → dTDP-4-oxo-6-deoxy-D-glucose + H2O | cytosol | 4.2.1.46 | WP_367369951.1 | -

Genes: WP_054644041.1, WP_076786850.1, WP_367369951.1